A KEGG organism pathway
Organism: Rickettsia lanei HLP 7421
Derived from the reference map by orthology, which does not show that the pathway is active here.
Only part of this genome's gene assignments is listed here.

## Reactions
  (2S,4S)-4-Hydroxy-2,3,4,5-tetrahydrodipicolinate => 2,3,4,5-Tetrahydrodipicolinate. 2,3,4,5-Tetrahydrodipicolinate + NAD+ + H2O <=> (2S,4S)-4-Hydroxy-2,3,4,5-tetrahydrodipicolinate + NADH + H+ (R04198, EC 1.17.1.8). Catalysed by 4-hydroxy-tetrahydrodipicolinate reductase: dapB (ACHBLB_03545).
  (2S,4S)-4-Hydroxy-2,3,4,5-tetrahydrodipicolinate => 2,3,4,5-Tetrahydrodipicolinate. 2,3,4,5-Tetrahydrodipicolinate + NADP+ + H2O <=> (2S,4S)-4-Hydroxy-2,3,4,5-tetrahydrodipicolinate + NADPH + H+ (R04199, EC 1.17.1.8). Catalysed by 4-hydroxy-tetrahydrodipicolinate reductase: dapB.
  LL-2,6-Diaminoheptanedioate <=> meso-2,6-Diaminoheptanedioate (R02735, EC 5.1.1.7). Catalysed by diaminopimelate epimerase: dapF (ACHBLB_05700).
  2,3,4,5-Tetrahydrodipicolinate => N-Succinyl-2-L-amino-6-oxoheptanedioate. Succinyl-CoA + 2,3,4,5-Tetrahydrodipicolinate + H2O <=> CoA + N-Succinyl-2-L-amino-6-oxoheptanedioate (R04365, EC 2.3.1.117). Catalysed by 2,3,4,5-tetrahydropyridine-2,6-dicarboxylate N-succinyltransferase: dapD (ACHBLB_03820).

Name of this pathway: Biosynthesis of amino acids - Rickettsia lanei HLP 7421
KEGG pathway rld01230
Class: Pathway map
